Vitamin B12 metabolism in Lactobacillus kunkeei DSM 12361 ATCC 700308
Subsystem of AGORA2 Lactobacillus kunkeei DSM 12361 ATCC 700308, a genome-scale metabolic model of Lactobacillus kunkeei DSM 12361 ATCC 700308, version 2.01. It holds 7 reactions and 1 gene.
Reactions are grouped by the subsystem they have in other AGORA2 strains.

1. adenosylcobinamide amidohydrolase, EC 3.5.1.90
   adenosyl-cobyric acid + 1-Aminopropan-2-ol ⇌ Adenosyl cobinamide + H2O  (cytoplasm)
   Genes: RZ79_RS06865
   MetaNetX MNXR81558

2. Adenosyl cobinamide kinase, EC 2.7.1.156
   Adenosyl cobinamide + ATP → Adenosyl cobinamide phosphate + ADP + H+  (cytoplasm)
   MetaNetX MNXR81559

3. Adenosyl cobinamide phosphate guanyltransferase, EC 2.7.1.156
   Adenosyl cobinamide phosphate + GTP + H+ → Adenosine-GDP-cobinamide + Diphosphate  (cytoplasm)
   MetaNetX MNXR356

4. Adenosylcobalamin 5-phosphate synthase, EC 3.1.3.73
   Adenosine-GDP-cobinamide + N1-(alpha-D-ribosyl)-5,6-dimethylbenzimidazole → Adenosylcobalamin + GMP + H+  (cytoplasm)
   MetaNetX MNXR81563

5. Cobinamide adenyltransferase, EC 2.5.1.17
   ATP + Cobinamide + H+ ⇌ Adenosyl cobinamide + triphosphate(5-)  (cytoplasm)
   MetaNetX MNXR81868

6. Oxygen Independent coproporphyrinogen-III oxidase, EC 1.3.99.22
   2 S-Adenosyl-L-methionine + Coproporphyrinogen III → 2 CO2 + 2 5-Deoxyadenosine + 2 L-methionine + Protoporphyrinogen IX  (cytoplasm)
   MetaNetX MNXR1273

7. alpha-ribazole 5-phosphate phosphatase, EC 3.1.3.-
   N1-(5-Phospho-alpha-D-ribosyl)-5,6-dimethylbenzimidazole + H2O → phosphate + N1-(alpha-D-ribosyl)-5,6-dimethylbenzimidazole  (cytoplasm)
   MetaNetX MNXR4671